Biotin metabolism in Salmonella enterica subsp enterica serovar Dublin str 3246
Subsystem of AGORA2 Salmonella enterica subsp enterica serovar Dublin str 3246, a genome-scale metabolic model of Salmonella enterica subsp enterica serovar Dublin str 3246, version 2.01. It holds 17 reactions and 9 genes.

- L-alanine + proton + Pimeloyl-CoA <=> 8-Amino-7-oxononanoate + Carbon dioxide + Coenzyme A in the cytosol. 8-amino-7-oxononanoate synthase (EC 2.3.1.47), no gene assigned.
- 8-Amino-7-oxononanoate + S-Adenosyl-L-methionine <=> S-Adenosyl-4-methylthio-2-oxobutanoate + 7,8-Diaminononanoate in the cytosol. adenosylmethionine-8-amino-7-oxononanoate transaminase (EC 2.6.1.62), encoded by 909945.3.863.peg.
- ATP + Carbon dioxide + 7,8-Diaminononanoate => ADP + Dethiobiotin + 3 proton + hydrogenphosphate in the cytosol. dethiobiotin synthase (EC 6.3.3.3), encoded by 909945.3.1815.peg or 909945.3.867.peg.
- S-Adenosyl-L-methionine + Dethiobiotin + Sulfur => Biotin + 5-Deoxyadenosine + proton + L-methionine in the cytosol. Biotin synthase (EC 2.8.1.6), encoded by 909945.3.864.peg.
- d-biotin d-sulfoxide + proton + Nicotinamide adenine dinucleotide - reduced => Biotin + Water + Nicotinamide adenine dinucleotide in the cytosol. Biotin sulfoxide reductase (EC 1.-.-.-), encoded by SD3246_RS24895.
- d-biotin d-sulfoxide + proton + Nicotinamide adenine dinucleotide phosphate - reduced => Biotin + Water + Nicotinamide adenine dinucleotide phosphate in the cytosol. Biotin sulfoxide reductase (EC 1.-.-.-), encoded by SD3246_RS24895.
- Holocarboxylase (biotin covalent bound to Lys residue of apoC) + ATP + Bicarbonate => ADP + Carboxybiotin-carboxyl-carrier protein + proton + hydrogenphosphate in the cytosol. biotin-carboxyl-carrier-protein:carbon-dioxide ligase (ADP-forming), encoded by unknown gene and SD3246_RS23645 and SD3246_RS23640 and SD3246_RS27100.
- S-Adenosyl-L-methionine + Malonyl-CoA => S-Adenosyl-L-homocysteine + Malonyl-CoA methyl ester in the cytosol. Malonyl-CoA methyltransferase BioC (EC 2.1.1.197), no gene assigned.
- proton + Malonyl-[acyl-carrier protein] + Malonyl-CoA methyl ester => 3-ketoglutaryl-ACP methyl ester + Carbon dioxide + Coenzyme A in the cytosol. Malonyl-CoA condensation catalyzed by FabH, no gene assigned.
- 3-ketoglutaryl-ACP methyl ester + proton + Nicotinamide adenine dinucleotide phosphate - reduced => 3-hydroxyglutaryl-ACP methyl ester + Nicotinamide adenine dinucleotide phosphate in the cytosol. 3-ketoacyl-ACP-reductase (FabG), no gene assigned.
- 3-hydroxyglutaryl-ACP methyl ester => Enoylglutaryl-ACP methyl ester + Water in the cytosol. 3-hydroxyacyl-ACP-dehydratase (FabZ), no gene assigned.
- Enoylglutaryl-ACP methyl ester + proton + Nicotinamide adenine dinucleotide phosphate - reduced => Glutaryl-ACP methyl ester + Nicotinamide adenine dinucleotide phosphate in the cytosol. Enoyl-ACP-reductase (FabI), no gene assigned.
- Glutaryl-ACP methyl ester + proton + Malonyl-[acyl-carrier protein] => 3-ketopimeloyl-ACP methyl ester + acyl carrier protein + Carbon dioxide in the cytosol. Glutaryl-ACP condensation catalyzed by FabB or FabF, no gene assigned.
- 3-ketopimeloyl-ACP methyl ester + proton + Nicotinamide adenine dinucleotide phosphate - reduced => 3-hydroxypimeloyl-ACP methyl ester + Nicotinamide adenine dinucleotide phosphate in the cytosol. 3-ketoacyl-ACP-reductase (FabG), no gene assigned.
- 3-hydroxypimeloyl-ACP methyl ester => Enoylpimeloyl-ACP methyl ester + Water in the cytosol. 3-hydroxyacyl-ACP-dehydratase (FabZ), no gene assigned.
- Enoylpimeloyl-ACP methyl ester + proton + Nicotinamide adenine dinucleotide phosphate - reduced => Nicotinamide adenine dinucleotide phosphate + Pimeloyl-ACP methyl ester in the cytosol. Enoyl-ACP-reductase (FabI), no gene assigned.
- Water + Pimeloyl-ACP methyl ester => proton + methanol + Pimeloyl-ACP in the cytosol. Cleavage of ester from pimeloyl-ACP methyl ester (BioH) (EC 3.1.1.85), encoded by 909945.3.3784_4.peg.

Genes: 909945.3.863.peg, SD3246_RS24895, SD3246_RS23645, SD3246_RS23640, SD3246_RS27100, 909945.3.864.peg, 909945.3.1815.peg, 909945.3.867.peg, 909945.3.3784_4.peg